Primary bile acid biosynthesis in Lactiplantibacillus plantarum
Subsystem of Lactobacillus plantarum strain RI-165 (Tjmoutinho/Lactobacillus), a genome-scale metabolic model of Lactiplantibacillus plantarum. It holds 6 reactions and 5 genes.
The model file names no subsystems; reactions are grouped by the subsystem or pathway that their identifiers have in BiGG, VMH, KEGG or MetaCyc, so a group may be only a fragment of its pathway.

- H2O + Taurochenodeoxycholate <=> Taurine + Chenodiol in the cytosol. chenodeoxycholoyltaurine amidohydrolase (EC 3.5.1.24, 3.5.1.74), encoded by 1590_._357_._peg_._186.
- H2O + Taurocholate <=> Taurine + Cholate in the cytosol. Taurocholate amidohydrolase (EC 3.5.1.24), encoded by 1590_._357_._peg_._186.
- H2O + Glycocholate <=> Glycine + Cholate in the cytosol. Glycocholate amidohydrolase (EC 3.5.1.24), encoded by 1590_._357_._peg_._186.
- H2O + Glycochenodeoxycholate <=> Glycine + Chenodiol in the cytosol. Glycochenodeoxycholate amidohydrolase (EC 3.5.1.24), encoded by 1590_._357_._peg_._186.
- Propionyl-CoA + Choloyl-CoA <=> CoA + 3alpha,7alpha,12alpha-Trihydroxy-5beta-24-oxocholestanoyl-CoA in the cytosol. 3alpha,7alpha,12alpha-trihydroxy-5beta-cholanoyl-CoA:propanoyl-CoA C-acyltransferase (EC 2.3.1.176), encoded by 1590_._357_._peg_._3018 or 1590_._357_._peg_._3188 or 1590_._357_._peg_._429 or 1590_._357_._peg_._826.
- Propionyl-CoA + Chenodeoxycholoyl-CoA <=> CoA + 3alpha,7alpha-Dihydroxy-5beta-24-oxocholestanoyl-CoA in the cytosol. Propanoyl-CoA:acetyl-CoA C-acyltransferase (EC 2.3.1.176), encoded by 1590_._357_._peg_._3018 or 1590_._357_._peg_._3188 or 1590_._357_._peg_._429 or 1590_._357_._peg_._826.

Genes: 1590_._357_._peg_._186, 1590_._357_._peg_._3018, 1590_._357_._peg_._3188, 1590_._357_._peg_._429, 1590_._357_._peg_._826